Valine, leucine, and isoleucine metabolism in Escherichia coli O157 H7 str EC1212
Subsystem of AGORA2 Escherichia coli O157 H7 str EC1212, a genome-scale metabolic model of Escherichia coli O157 H7 str EC1212, version 2.01. It holds 29 reactions and 28 genes.

- 2 isobutyryl-CoA(4-) + O2 → 2 2-Methylprop-2-enoyl-CoA + 2 H2O in the cytosol. acyl-CoA dehydrogenase (Isobutiryl-CoA) (EC 1.3.8.1), encoded by ECOD_RS17545.
- (R)-2,3-Dihydroxy-3-methylbutanoate → 3-methyl-2-oxobutanoate + H2O in the cytosol. dihydroxy-acid dehydratase (2,3-dihydroxy-3-methylbutanoate) (EC 4.2.1.9), encoded by 941435.3.2570.peg.
- 3-Carboxy-3-hydroxy-4-methylpentanoate + CoA + H+ ⇌ 3-methyl-2-oxobutanoate + Acetyl-CoA + H2O in the cytosol. 3-methyl-2-oxobutanoate synthase (EC 2.3.3.13, 4.1.3.12), encoded by 941435.3.1818.peg.
- 2-Oxoglutarate + L-valine ⇌ 3-methyl-2-oxobutanoate + L-glutamate in the cytosol. Valine Transaminase (EC 2.6.1.42, 2.6.1.6), encoded by 941435.3.2571_18.peg.
- Pyruvate + L-valine ⇌ 3-methyl-2-oxobutanoate + L-alanine in the cytosol. Valine-pyruvate aminotransferase, reversible (EC 2.6.1.66), encoded by 941435.3.2819.peg.
- 2-Oxoglutarate + L-isoleucine ⇌ 3-methyl-2-oxopentanoate + L-glutamate in the cytosol. Isoleucine Transaminase (EC 2.6.1.42), encoded by 941435.3.2571_18.peg.
- 3-methyl-2-oxopentanoate + CoA + NAD+ → 2-methylbutanoyl-CoA(4-) + CO2 + NADH in the cytosol. 2-oxoisovalerate dehydrogenase (acylating; 3-methyl-2-oxopentanoate) (EC 1.2.1.25), no gene assigned.
- 2 2-methylbutanoyl-CoA(4-) + O2 → 2 2-methylcrotonoyl-CoA(4-) + 2 H2O in the cytosol. (S)-2-methylbutanoyl-CoA:oxygen 2,3-oxidoreductase (EC 1.3.8.1), encoded by ECOD_RS17545.
- 2-Oxoglutarate + L-leucine ⇌ 4-methyl-2-oxopentanoate + L-glutamate in the cytosol. Leucine Transaminase (EC 2.6.1.42, 2.6.1.6, 2.6.1.67), encoded by 941435.3.2571_18.peg.
- 4-methyl-2-oxopentanoate + CoA + NAD+ ⇌ CO2 + Isovaleryl-CoA + NADH in the cytosol. 2-oxoisovalerate dehydrogenase (acylating; 4-methyl-2-oxopentaoate) (EC 1.2.1.25), no gene assigned.
- 3-hydroxy-2-methylpropanoate + NAD+ → 2-methyl-3-oxopropanoate + H+ + NADH in the cytosol. 3 hydroxyisobutyrate dehydrogenase (EC 1.1.1.31), encoded by ECOD_RS13590 or ECOD_RS0125325.
- D-erythro-3-Methylmalate + NAD+ → 2-Oxobutanoate + CO2 + NADH in the cytosol. (2R,3S)-3-methylmalate:NAD+ oxidoreductase, encoded by 941435.3.1819.peg.
- 2-Oxobutanoate + Hydroxy ethyl Thiamin diphosphate ⇌ (S)-2-Aceto-2-hydroxybutanoate + Thiamine diphosphate in the cytosol. (S)-2-Aceto-2-hydroxybutanoate pyruvate-lyase (carboxylating) (EC 2.2.1.6), encoded by 941435.3.1813_7.peg or 941435.3.1814_6.peg or 941435.3.2572_7.peg or 941435.3.2573_6.peg or 941435.3.2662_6.peg or 941435.3.2663_7.peg.
- (S)-2-Aceto-2-hydroxybutanoate ⇌ (R)-3-Hydroxy-3-methyl-2-oxopentanoate in the cytosol. (S)-2-Aceto-2-hydroxybutanoate isomerase (EC 1.1.1.86, 5.4.99.3), encoded by ECOD_RS13225.
- (R)-2,3-Dihydroxy-3-methylpentanoate + NADP+ ⇌ (R)-3-Hydroxy-3-methyl-2-oxopentanoate + H+ + NADPH in the cytosol. (R)-2,3-Dihydroxy-3-methylpentanoate:NADP+ oxidoreductase (EC 1.1.1.86), encoded by ECOD_RS13225.
- (S)-2-Aceto-2-hydroxybutanoate + H+ + NADPH ⇌ (R)-2,3-Dihydroxy-3-methylpentanoate + NADP+ in the cytosol. ketol-acid reductoisomerase (2-Acetolactate) (EC 1.1.1.86), encoded by 941435.3.2567.peg.
- (R)-2,3-Dihydroxy-3-methylpentanoate → 3-methyl-2-oxopentanoate + H2O in the cytosol. Dihydroxy-acid dehydratase (2,3-dihydroxy-3-methylpentanoate) (EC 4.2.1.9), encoded by 941435.3.2570.peg.
- H+ + Pyruvate + Thiamine diphosphate → CO2 + Hydroxy ethyl Thiamin diphosphate in the cytosol. pyruvatethiamin diphosphate acetaldehydetransferase (EC 2.2.1.6), encoded by ((ECOD_RS13200 or ECOD_RS12760 or ECOD_RS16725) and (ECOD_RS16720 or ECOD_RS13195 or ECOD_RS12765)) or ECOD_RS16895.
- (S)-2-Acetolactate + Thiamine diphosphate ⇌ Hydroxy ethyl Thiamin diphosphate + Pyruvate in the cytosol. 2-Acetolactate pyruvate-lyase (carboxylating) (EC 2.2.1.6), encoded by 941435.3.1813_7.peg or 941435.3.1814_6.peg or 941435.3.2572_7.peg or 941435.3.2573_6.peg or 941435.3.2662_6.peg or 941435.3.2663_7.peg.
- S-Acetyldihydrolipoamide + Thiamine diphosphate → Hydroxy ethyl Thiamin diphosphate + lipoamide in the cytosol. Lipoamide synthase (EC 1.2.4.1), encoded by ECOD_RS16895.
- 3-Carboxy-2-hydroxy-4-methylpentanoate + NAD+ ⇌ 3-Carboxy-4-methyl-2-oxopentanoate + H+ + NADH in the cytosol. 3-isopropylmalate dehydrogenase (EC 1.1.1.85), encoded by 941435.3.1819.peg.
- 3-Carboxy-4-methyl-2-oxopentanoate + H+ → 4-methyl-2-oxopentanoate + CO2 in the cytosol. 2-Oxo-4-methyl-3-carboxypentanoate decarboxylation (EC 1.1.1.85), no gene assigned.
- 3-Carboxy-2-hydroxy-4-methylpentanoate ⇌ 2-Isopropylmaleate + H2O in the cytosol. 3-isopropylmalate dehydratase (EC 4.2.1.33), encoded by 941435.3.1820_15.peg or 941435.3.1821_16.peg.
- 2-Isopropylmaleate + H2O ⇌ 3-Carboxy-3-hydroxy-4-methylpentanoate in the cytosol. 2-isopropylmalate hydratase (EC 4.2.1.33), encoded by 941435.3.1820_15.peg or 941435.3.1821_16.peg.
- (R)-2,3-Dihydroxy-3-methylbutanoate + NADP+ ⇌ (S)-2-Acetolactate + H+ + NADPH in the cytosol. ketol-acid reductoisomerase (2,3-dihydroxy-3-methylbutanoate) (EC 1.1.1.86), encoded by 941435.3.2567.peg.
- (S)-2-Acetolactate ⇌ 2-Oxo-3-hydroxyisovalerate in the cytosol. (S)-2-Acetolactate isomerase (EC 5.4.99.3, 1.1.1.86), encoded by 941435.3.2567.peg.
- (R)-2,3-Dihydroxy-3-methylbutanoate + NADP+ ⇌ 2-Oxo-3-hydroxyisovalerate + H+ + NADPH in the cytosol. ketol-acid reductoisomerase (2,3-dihydroxy-3-methylbutanoate) (EC 1.1.1.86), encoded by 941435.3.2567.peg.
- 2-methylacetoacetyl-CoA(4-) + CoA → Acetyl-CoA + Propanoyl-CoA in the cytosol. 2-Methylacetyl-CoA thiolase (EC 2.3.1.16), encoded by ECOD_RS0125320 or ECOD_RS13585.
- H+ + (S)-methylmalonyl-CoA(5-) → CO2 + Propanoyl-CoA in the cytosol. Methylmalonyl Coenzyme A Decarboxylase (EC 4.1.1.9), encoded by ECOD_RS05795.